One subsystem of AGORA2 Bifidobacterium dentium ATCC 27678, a genome-scale metabolic model of Bifidobacterium dentium ATCC 27678, version 2.01: 4 reactions and 1 gene.

1. Glycochenodeoxycholate hydrolysis by bile salt hydrolase (EC 3.5.1.24)
   glycochenodeoxycholate + H2O -> chenodeoxycholate + Glycine + H+  (extracellular space)
   Genes: 473819.7.1809.peg

2. Glycocholate hydrolysis by bile salt hydrolase (EC 3.5.1.24)
   glycocholate + H2O -> Cholate + Glycine + H+  (extracellular space)
   Genes: 473819.7.1809.peg

3. Taurochenodeoxycholate hydrolysis by bile salt hydrolase (EC 3.5.1.24, EC 3.5.1.74)
   H2O + taurochenodeoxycholate -> chenodeoxycholate + H+ + Taurine  (extracellular space)
   Genes: 473819.7.1809.peg

4. Taurocholate hydrolysis by bile salt hydrolase (EC 3.5.1.24)
   H2O + taurocholate -> Cholate + H+ + Taurine  (extracellular space)
   Genes: 473819.7.1809.peg

Subsystem: Bile acid metabolism